One subsystem of Lreu_3c6 (Lactobacillus_reuteri_MM41A_GEM), a genome-scale metabolic model of Limosilactobacillus reuteri: 3 reactions and 5 genes.
The model file names no subsystems; reactions are grouped by the subsystem or pathway that their identifiers have in BiGG, VMH, KEGG or MetaCyc, so a group may be only a fragment of its pathway.

1. Acid phosphatase (FMN), EC 3.1.3.102, 3.1.3.2
   FMN + H2O → Phosphate + Riboflavin  (cytosol)
   Genes: b0446_missing or b3812_missing or LRLP16767_RS02475
   Rhea 35587, 35588; KEGG R00548; MetaNetX MNXR95393

2. GTP cyclohydrolase II
   GTP + 3 H2O → 2 5 Diamino 6 hydroxy 4 5 phosphoribosylamino pyrimidine + Formate + 2 H+ + Diphosphate  (cytosol)
   Genes: LRLP16767_RS00735
   MetaNetX MNXR100454

3. Diaminohydroxyphosphoribosylaminopyrimidine deaminase
   2 5 Diamino 6 hydroxy 4 5 phosphoribosylamino pyrimidine + H2O + H+ → 5-Amino-6-(5'-phosphoribosylamino)uracil + Ammonium  (cytosol)
   Genes: LRLP16767_RS00725
   MetaNetX MNXR97430

Genes: b0446_missing, b3812_missing, LRLP16767_RS02475, LRLP16767_RS00725, LRLP16767_RS00735

Subsystem: Riboflavin metabolism